# Butanoate metabolism - Haemophilus influenzae PittGG (nontypeable)
KEGG pathway hiq00650
Organism: Haemophilus influenzae PittGG (nontypeable) (Prokaryotes > Bacteria > other Gammaproteobacteria > Haemophilus)
Genes are placed on KEGG's reference pathway by orthology. The organism may not use every step.
Only part of this genome's gene assignments is listed here.
Class: Metabolism > Carbohydrate metabolism

[Reactions]
- Acetyl-CoA <=> Acetoacetyl-CoA. 2 Acetyl-CoA <=> CoA + Acetoacetyl-CoA (R00238, EC 2.3.1.9). Catalysed by acetyl-CoA C-acetyltransferase: CGSHiGG_07350.
- Acetoacetyl-CoA <=> Acetoacetate. Acetoacetyl-CoA + Acetate <=> Acetoacetate + Acetyl-CoA (R01359, EC 2.8.3.8). Catalysed by acetate CoA/acetoacetate CoA-transferase alpha subunit: CGSHiGG_07370; acetate CoA/acetoacetate CoA-transferase beta subunit: ftsX (CGSHiGG_07365).
- Succinate <=> Fumarate. Quinone + Succinate <=> Hydroquinone + Fumarate (R02164, EC 1.3.5.1). Catalysed by succinate dehydrogenase iron-sulfur subunit: CGSHiGG_07675; succinate dehydrogenase subunit C: CGSHiGG_07670.
- Pyruvate => Acetyl-CoA. Acetyl-CoA + Formate <=> CoA + Pyruvate (R00212, EC 2.3.1.54). Catalysed by formate C-acetyltransferase: CGSHiGG_03495.
- Pyruvate => (S)-2-Acetolactate. (S)-2-Acetolactate + CO2 <=> 2 Pyruvate (R00226, EC 2.2.1.6). Catalysed by acetolactate synthase I/III small subunit: ilvH (CGSHiGG_10210).
- Butanoyl-CoA <=> Butanoic acid. Butanoyl-CoA + Acetate <=> Butanoic acid + Acetyl-CoA (R01179, EC 2.8.3.8). Catalysed by acetate CoA/acetoacetate CoA-transferase alpha subunit: CGSHiGG_07370; acetate CoA/acetoacetate CoA-transferase beta subunit: ftsX.
